Cardiolipin Biosynthesis CL(8:0/10:0/17:0/24:0) (SMP0226325)

Organism: Homo sapiens
Category: Metabolite Pathway / Metabolic

Description
Cardiolipin (CL) is an important component of the inner mitochondrial membrane where it constitutes about 20% of the total lipid composition. It is essential for the optimal function of numerous enzymes that are involved in mitochondrial energy metabolism (Wikipedia). Cardiolipin biosynthesis occurs mainly in the mitochondria, but there also exists an alternative synthesis route for CDP-diacylglycerol that takes place in the endoplasmic reticulum. This second route may supplement this pathway. All membrane-localized enzymes are coloured dark green in the image. First, dihydroxyacetone phosphate (or glycerone phosphate) from glycolysis is used by the cytosolic enzyme glycerol-3-phosphate dehydrogenase [NAD(+)] to synthesize sn-glycerol 3-phosphate. Second, the mitochondrial outer membrane enzyme glycerol-3-phosphate acyltransferase esterifies an acyl-group to the sn-1 position of sn-glycerol 3-phosphate to form 1-acyl-sn-glycerol 3-phosphate (lysophosphatidic acid or LPA). Third, the enzyme 1-acyl-sn-glycerol-3-phosphate acyltransferase converts LPA into phosphatidic acid (PA or 1,2-diacyl-sn-glycerol 3-phosphate) by esterifying an acyl-group to the sn-2 position of the glycerol backbone. PA is then transferred to the inner mitochondrial membrane to continue cardiolipin synthesis. Fourth, magnesium-dependent phosphatidate cytidylyltransferase catalyzes the conversion of PA into CDP-diacylglycerol. Fifth, CDP-diacylglycerol--glycerol-3-phosphate 3-phosphatidyltransferase synthesizes phosphatidylglycerophosphate (PGP). Sixth, phosphatidylglycerophosphatase and protein-tyrosine phosphatase dephosphorylates PGP to form phosphatidylglycerol (PG). Last, cardiolipin synthase catalyzes the synthesis of cardiolipin by transferring a phosphatidyl group from a second CDP-diacylglycerol to PG. It requires a divalent metal cation cofactor.

References
PMID 16678169, PMID 21173190, PMID 22409430, PMID 18238778, PMID 24549054, PMID 7772607, PMID 14702039, PMID 17974005